AGORA 1.03 Acinetobacter baumannii AB0057: Tyrosine metabolism
Organism: Acinetobacter baumannii AB0057
14 reactions and 21 genes.

reaction | equation | compartment | EC | gene rule | PMID
2hh24dd hydratase | 2-Hydroxyhepta-2-4-dienedioate + H2O → 2,4-Dihydroxyhept-2-enedioate | cytosol | - | g.1744.peg.724 | -
3, 4-Dihydroxyphenylethyleneglycol:NAD+ Oxidoreductase | 3,4-Dihydroxymandelaldehyde + H+ + NADH ⇌ 3,4-Dihydroxyphenylethyleneglycol + NAD+ | cytosol | 1.1.1.1 | g.1744.peg.2509 or g.1744.peg.3041 or g.1744.peg.1190 or g.1744.peg.1900 | -
3-Hydroxy-L-Tyrosine Carboxy-Lyase | L-dopa + H+ → CO2 + dopaminium(1+) | cytosol | 4.1.1.28 | g.1744.peg.3361 | -
5 carboxymethyl 2 hydroxymuconate delta isomerase | 5-Carboxymethyl-2-hydroxymuconate ⇌ 5-Carboxy-2-oxohept-3-enedioate | cytosol | - | g.1744.peg.1823 | -
Arogenate dehydrogenase (NAD+) | L-Arogenate + NAD+ ⇌ CO2 + NADH + L-tyrosine | cytosol | - | 480119.5.peg.2541 | -
L-Tyrosine Carboxy-Lyase | H+ + L-tyrosine → CO2 + tyraminium | cytosol | 4.1.1.25, 4.1.1.28 | g.1744.peg.3361 | -
Tyramine:Oxygen Oxidoreductase (Deaminating) (Flavin-Containing) (Cytosol) | H2O + O2 + tyraminium → (4-hydroxyphenyl)acetaldehyde + Hydrogen peroxide + Ammonium | cytosol | 1.4.3.21, 1.4.3.22, 1.4.3.4 | g.1744.peg.1717 | -
Tyrosine Transaminase | 2-Oxoglutarate + L-tyrosine ⇌ 3-(4-hydroxyphenyl)pyruvate + L-glutamate(1-) | cytosol | 2.6.1.1, 2.6.1.5, 2.6.1.57 | (g.1744.peg.3138 or g.1744.peg.146 or g.1744.peg.323 or g.1744.peg.1829 or g.1744.peg.1525 or g.1744.peg.2951 or g.1744.peg.1906 or g.1744.peg.2727) or g.1744.peg.399 or (g.1744.peg.3237 and unknown gene) | -
4-Hydroxyphenylpyruvate:Oxygen Oxidoreductase | 3-(4-hydroxyphenyl)pyruvate + O2 → CO2 + homogentisate | cytosol | 1.13.11.27 | g.1744.peg.3660 or g.1744.peg.3660 | -
indolepyruvate ferredoxin oxidoreductase (hydroxyphenylpyvurate) | 3-(4-hydroxyphenyl)pyruvate + CoA + Oxidized ferredoxin + H+ ⇌ CO2 + Reduced ferredoxin + 4-Hydroxyphenylacetyl-CoA | cytosol | - | - | -
phenylacetate-CoA ligase (hydroxyphenylacetate) | 4-hydroxyphenylacetate + ATP + CoA ⇌ AMP + 4-Hydroxyphenylacetyl-CoA + Diphosphate | cytosol | - | - | -
2-oxo-hept-3-ene-1,7-dioate hydratase | 2-Oxohept-3-ene-1,7-dioate + H2O → 2,4-Dihydroxyhept-2-enedioate | cytosol | 4.2.1.- | g.1744.peg.724 | -
prephenate dehydrogenase | NAD+ + Prephenate → 3-(4-hydroxyphenyl)pyruvate + CO2 + NADH | cytosol | 1.3.1.12 | 480119.5.peg.2541 | -
PrephenateNADP+ oxidoreductase(decarboxylating) | NADP+ + Prephenate → 3-(4-hydroxyphenyl)pyruvate + CO2 + NADPH | cytosol | 1.3.1.13 | g.1744.peg.1898 | -